One subsystem of AlgaGEM (anvasquezre/cobrapy_pipeline), a genome-scale metabolic model of an organism or community that the file does not name: 15 reactions and 19 genes.

reaction | equation | compartment | EC | gene rule | PMID
5-oxoprolinase -related protein | ATP_c + 5-Oxoproline + 2 H2O_c -> ADP_c + Orthophosphate_c + L-Glutamate_c | cytosol | 3.5.2.9 | CHLREDRAFT_123233 | -
glutamate-cysteine ligase / gamma-glutamylcysteine synthetase (GSH1) | ATP_c + L-Glutamate_c + L-Cysteine_c -> ADP_c + Orthophosphate_c + gamma-L-Glutamyl-L-cysteine | cytosol | 6.3.2.2 | CHLREDRAFT_181975 | -
glutathione synthetase (GSH2) | ATP_c + gamma-L-Glutamyl-L-cysteine + Glycine_c -> ADP_c + Orthophosphate_c + Glutathione | cytosol | 6.3.2.3 | CHLREDRAFT_189020 | -
glutathione reductase, putative | NADP+ + 2 Glutathione <-> Oxidized glutathione + NADPH + H+_c | cytosol | 1.8.1.7 | CHLREDRAFT_134165 | -
gamma-glutamyltranspeptidase family protein | Glutathione + H2O_c -> Cys-Gly + L-Glutamate_c | cytosol | 2.3.2.2 | CHLREDRAFT_170508 | -
peptidase M1 family protein | Cys-Gly + H2O_c -> L-Cysteine_c + Glycine_c | cytosol | 3.4.11.2 | CHLREDRAFT_82208 | -
gamma-glutamyltranspeptidase family protein | Glutathione + L-Amino acid -> Cys-Gly + (5-L-Glutamyl)-L-amino acid | cytosol | 2.3.2.2 | CHLREDRAFT_170508 | -
glutathione S-transferase, putative | RX + Glutathione -> HX + R-S-Glutathione | cytosol | 2.5.1.18 | CHLREDRAFT_146799 or CHLREDRAFT_154723 or CHLREDRAFT_167675 or CHLREDRAFT_191206 or CHLREDRAFT_194224 or CHLREDRAFT_194226 | -
gamma-glutamyltranspeptidase family protein | R-S-Glutathione + H2O_c -> R-S-Alanylglycine + L-Glutamate_c | cytosol | 2.3.2.2 | CHLREDRAFT_170508 | -
peptidase M1 family protein | R-S-Alanylglycine -> R-S-Alanine + Glycine_c | cytosol | 3.4.11.2 | CHLREDRAFT_82208 | -
isocitrate dehydrogenase [NADP+], putative mitochondrial | Isocitrate + NADP+ <-> 2-Oxoglutarate_m + CO2_m + NADPH + H+_m | mitochondrion | - | CHLREDRAFT_196567 | - Closed in the default model.
ornithine decarboxylase 2  [SP:A8JA94_CHLRE] | L-Ornithine_c -> Putrescine + CO2_c | cytosol | - | CHLREDRAFT_206062 or CHLREDRAFT_206067 | -
glucose-6-phosphate 1-dehydrogenase, putative / G6PD, putative | beta-D-Glucose 6-phosphate + NADP+ -> D-Glucono-1,5-lactone 6-phosphate + NADPH + H+_c | cytosol | 1.1.1.49 | CHLREDRAFT_119861 or CHLREDRAFT_173841 | -
glucose-6-phosphate 1-dehydrogenase, putative / G6PD, putative | beta-D-Glucose 6-phosphate + NADP+ -> D-Glucono-1,5-lactone 6-phosphate + NADPH + H+_p | plastid | 1.1.1.49 | CHLREDRAFT_119861 or CHLREDRAFT_173841 | -
spermidine synthase  [SP:A8JGX0_CHLRE] | S-Adenosylmethioninamine + Cadaverine -> 5'-Methylthioadenosine + Aminopropylcadaverine | cytosol | - | CHLREDRAFT_206050 or CHLREDRAFT_206069 | -

Subsystem: Glutathione metabolism